# Cardiolipin Biosynthesis CL(12:0/i-13:0/i-13:0/i-13:0) (SMP0193373)

Organism: Homo sapiens
Category: Metabolite Pathway / Metabolic

## Reactions among these elements
1. Dihydroxyacetone phosphate + NADH => Glycerol 3-phosphate + NAD; catalyst: Glycerol-3-phosphate dehydrogenase [NAD(+)], cytoplasmic (GPD1)
2. Lauroyl-CoA + Glycerol 3-phosphate => Coenzyme A + LysoPA(12:0/0:0); catalyst: Glycerol-3-phosphate acyltransferase (GPAM), glycerol-3-phosphate acyltransferase

## Proteins
Glycerol-3-phosphate dehydrogenase [NAD(+)], cytoplasmic (GPD1, P21695); 1-Acyl-sn-glycerol-3-phosphate acyltransferase epsilon (AGPAT5, Q9NUQ2); Phosphatidate cytidylyltransferase 2 (CDS2, O95674); CDP-diacylglycerol--glycerol-3-phosphate 3-phosphatidyltransferase, mitochondrial (PGS1, Q32NB8); Phosphatidylglycerophosphatase and protein-tyrosine phosphatase 1 (PTPMT1, Q8WUK0); Cardiolipin synthase (CRLS1, Q9UJA2); Glycerol-3-phosphate acyltransferase

## Genes in the diagram
GPAM

## Metabolites
CDP-DG(i-13:0/i-13:0); Coenzyme A; Cytidine monophosphate; Cytidine triphosphate; Dihydroxyacetone phosphate; Glycerol 3-phosphate; Hydrogen Ion; Isotridecanoyl-CoA; Lauroyl-CoA; LysoPA(12:0/0:0); NAD; NADH; PG(16:0/16:0); Phosphate; Pyrophosphate; Water

## Summary
Cardiolipin (CL) is an important component of the inner mitochondrial membrane where it constitutes about 20% of the total lipid composition. It is essential for the optimal function of numerous enzymes that are involved in mitochondrial energy metabolism (Wikipedia). Cardiolipin biosynthesis occurs mainly in the mitochondria, but there also exists an alternative synthesis route for CDP-diacylglycerol that takes place in the endoplasmic reticulum. This second route may supplement this pathway. All membrane-localized enzymes are coloured dark green in the image. First, dihydroxyacetone phosphate (or glycerone phosphate) from glycolysis is used by the cytosolic enzyme glycerol-3-phosphate dehydrogenase [NAD(+)] to synthesize sn-glycerol 3-phosphate. Second, the mitochondrial outer membrane enzyme glycerol-3-phosphate acyltransferase esterifies an acyl-group to the sn-1 position of sn-glycerol 3-phosphate to form 1-acyl-sn-glycerol 3-phosphate (lysophosphatidic acid or LPA). Third, the enzyme 1-acyl-sn-glycerol-3-phosphate acyltransferase converts LPA into phosphatidic acid (PA or 1,2-diacyl-sn-glycerol 3-phosphate) by esterifying an acyl-group to the sn-2 position of the glycerol backbone. PA is then transferred to the inner mitochondrial membrane to continue cardiolipin synthesis. Fourth, magnesium-dependent phosphatidate cytidylyltransferase catalyzes the conversion of PA into CDP-diacylglycerol. Fifth, CDP-diacylglycerol--glycerol-3-phosphate 3-phosphatidyltransferase synthesizes phosphatidylglycerophosphate (PGP). Sixth, phosphatidylglycerophosphatase and protein-tyrosine phosphatase dephosphorylates PGP to form phosphatidylglycerol (PG). Last, cardiolipin synthase catalyzes the synthesis of cardiolipin by transferring a phosphatidyl group from a second CDP-diacylglycerol to PG. It requires a divalent metal cation cofactor.

## References
PMID 16678169, PMID 21173190, PMID 22409430, PMID 18238778, PMID 24549054, PMID 7772607, PMID 14702039, PMID 17974005